A KEGG organism pathway
Organism: Dehalococcoides sp. UCH007 (Prokaryotes > Bacteria > Chloroflexota > Dehalococcoides)
Genes are placed on KEGG's reference pathway by orthology. The organism may not use every step.

[Reaction sequence 1]
(1) Pyruvate => (S)-2-Acetolactate. (S)-2-Acetolactate + CO2 <=> 2 Pyruvate (R00226, EC 2.2.1.6). Catalysed by acetolactate synthase I/II/III large subunit: ilvB (UCH007_06990); acetolactate synthase I/III small subunit: ilvN (UCH007_06980).
(2) (S)-2-Acetolactate <=> 3-Hydroxy-3-methyl-2-oxobutanoic acid (R05071, EC 1.1.1.86). Catalysed by ketol-acid reductoisomerase: ilvC (UCH007_06970).
(3) 3-Hydroxy-3-methyl-2-oxobutanoic acid => (R)-2,3-Dihydroxy-3-methylbutanoate. (R)-2,3-Dihydroxy-3-methylbutanoate + NADP+ <=> 3-Hydroxy-3-methyl-2-oxobutanoic acid + NADPH + H+ (R04440, EC 1.1.1.86). Catalysed by ketol-acid reductoisomerase: ilvC.
Alternative to steps 2-3: (S)-2-Acetolactate => (R)-2,3-Dihydroxy-3-methylbutanoate. (R)-2,3-Dihydroxy-3-methylbutanoate + NADP+ <=> (S)-2-Acetolactate + NADPH + H+ (R04439, EC 1.1.1.86). Catalysed by ketol-acid reductoisomerase: ilvC.
(4) (R)-2,3-Dihydroxy-3-methylbutanoate => 3-Methyl-2-oxobutanoic acid. (R)-2,3-Dihydroxy-3-methylbutanoate <=> 3-Methyl-2-oxobutanoic acid + H2O (R04441, EC 4.2.1.9). Catalysed by dihydroxy-acid dehydratase: ilvD (UCH007_07000).
(5) 3-Methyl-2-oxobutanoic acid <=> L-Valine. L-Valine + 2-Oxoglutarate <=> 3-Methyl-2-oxobutanoic acid + L-Glutamate (R01214, EC 2.6.1.42). Catalysed by branched-chain amino acid aminotransferase: ilvE (UCH007_00090).
(6) New starting compound: 2-Oxobutanoate => (S)-2-Aceto-2-hydroxybutanoate. Pyruvate + 2-Oxobutanoate <=> (S)-2-Aceto-2-hydroxybutanoate + CO2 (R08648, EC 2.2.1.6). Catalysed by acetolactate synthase I/II/III large subunit: ilvB; acetolactate synthase I/III small subunit: ilvN.
(7) (S)-2-Aceto-2-hydroxybutanoate <=> (R)-3-Hydroxy-3-methyl-2-oxopentanoate (R05069, EC 1.1.1.86). Catalysed by ketol-acid reductoisomerase: ilvC.
(8) (R)-3-Hydroxy-3-methyl-2-oxopentanoate => (R)-2,3-Dihydroxy-3-methylpentanoate. (R)-2,3-Dihydroxy-3-methylpentanoate + NADP+ <=> (R)-3-Hydroxy-3-methyl-2-oxopentanoate + NADPH + H+ (R05068, EC 1.1.1.86). Catalysed by ketol-acid reductoisomerase: ilvC.
(9) (R)-2,3-Dihydroxy-3-methylpentanoate => (S)-3-Methyl-2-oxopentanoic acid. (R)-2,3-Dihydroxy-3-methylpentanoate <=> (S)-3-Methyl-2-oxopentanoic acid + H2O (R05070, EC 4.2.1.9). Catalysed by dihydroxy-acid dehydratase: ilvD.
(10) (S)-3-Methyl-2-oxopentanoic acid <=> L-Isoleucine. L-Isoleucine + 2-Oxoglutarate <=> (S)-3-Methyl-2-oxopentanoic acid + L-Glutamate (R02199, EC 2.6.1.42). Catalysed by branched-chain amino acid aminotransferase: ilvE.

[Reaction sequence 2]
(1) L-Glutamate => N-Acetyl-L-glutamate. Acetyl-CoA + L-Glutamate <=> CoA + N-Acetyl-L-glutamate (R00259, EC 2.3.1.1). Catalysed by amino-acid N-acetyltransferase: UCH007_03890; glutamate N-acetyltransferase / amino-acid N-acetyltransferase: argJ (UCH007_10230).
(2) N-Acetyl-L-glutamate => N-Acetyl-L-glutamate 5-phosphate. ATP + N-Acetyl-L-glutamate <=> ADP + N-Acetyl-L-glutamate 5-phosphate (R02649, EC 2.7.2.8). Catalysed by acetylglutamate kinase: argB (UCH007_10240).
(3) N-Acetyl-L-glutamate 5-phosphate => N-Acetyl-L-glutamate 5-semialdehyde. N-Acetyl-L-glutamate 5-semialdehyde + Orthophosphate + NADP+ <=> N-Acetyl-L-glutamate 5-phosphate + NADPH + H+ (R03443, EC 1.2.1.38). Catalysed by N-acetyl-gamma-glutamyl-phosphate reductase: argC (UCH007_14940).
(4) N-Acetyl-L-glutamate 5-semialdehyde => N-Acetylornithine. N-Acetylornithine + 2-Oxoglutarate <=> N-Acetyl-L-glutamate 5-semialdehyde + L-Glutamate (R02283, EC 2.6.1.11). Catalysed by acetylornithine/N-succinyldiaminopimelate aminotransferase: argD (UCH007_10250).
(5) N-Acetylornithine => L-Ornithine. N-Acetylornithine + L-Glutamate <=> L-Ornithine + N-Acetyl-L-glutamate (R02282, EC 2.3.1.35). Catalysed by glutamate N-acetyltransferase / amino-acid N-acetyltransferase: argJ.

[Reaction sequence 3]
(1) 3-Methyl-2-oxobutanoic acid + Acetyl-CoA => alpha-Isopropylmalate. alpha-Isopropylmalate + CoA <=> Acetyl-CoA + 3-Methyl-2-oxobutanoic acid + H2O (R01213, EC 2.3.3.13). Catalysed by 2-isopropylmalate synthase: UCH007_06910, leuA (UCH007_06960).
(2) alpha-Isopropylmalate => (2R,3S)-3-Isopropylmalate. alpha-Isopropylmalate <=> 2-Isopropylmaleate + H2O (R03968, EC 4.2.1.33). Catalysed by 3-isopropylmalate/(R)-2-methylmalate dehydratase large subunit: leuC (UCH007_03800), leuC (UCH007_06940); 3-isopropylmalate/(R)-2-methylmalate dehydratase small subunit: leuD (UCH007_03810), leuD (UCH007_06930). Then: (2R,3S)-3-Isopropylmalate <=> 2-Isopropylmaleate + H2O (R04001, EC 4.2.1.33). Catalysed by 3-isopropylmalate/(R)-2-methylmalate dehydratase large subunit: leuC; 3-isopropylmalate/(R)-2-methylmalate dehydratase small subunit: leuD.
(3) (2R,3S)-3-Isopropylmalate => 4-Methyl-2-oxopentanoate. (2R,3S)-3-Isopropylmalate + NAD+ <=> (2S)-2-Isopropyl-3-oxosuccinate + NADH + H+ (R04426, EC 1.1.1.85). Catalysed by 3-isopropylmalate dehydrogenase: leuB (UCH007_06920). Then: 4-Methyl-2-oxopentanoate + CO2 <=> (2S)-2-Isopropyl-3-oxosuccinate (R01652). Non-enzymatic.

[Reaction sequence 4 (genes listed for only part of it)]
(1) Pyruvate => (R)-2-Methylmalate. Reaction R07399. No gene is listed for this step.
(2) (R)-2-Methylmalate => 2-Methylmaleate. (R)-2-Methylmalate <=> 2-Methylmaleate + H2O (R03896, EC 4.2.1.35). Catalysed by 3-isopropylmalate/(R)-2-methylmalate dehydratase large subunit: leuC; 3-isopropylmalate/(R)-2-methylmalate dehydratase small subunit: leuD.
(3) 2-Methylmaleate => D-erythro-3-Methylmalate. 2-Methylmaleate + H2O <=> D-erythro-3-Methylmalate (R03898, EC 4.2.1.35). Catalysed by 3-isopropylmalate/(R)-2-methylmalate dehydratase large subunit: leuC; 3-isopropylmalate/(R)-2-methylmalate dehydratase small subunit: leuD.
(4) D-erythro-3-Methylmalate => 2-Oxobutanoate. 2-Oxobutanoate + CO2 + NADH + H+ <=> D-erythro-3-Methylmalate + NAD+ (R00994, EC 1.1.1.85). Catalysed by 3-isopropylmalate dehydrogenase: leuB.

[Reaction sequence 5 (genes listed for only part of it)]
(1) Oxaloacetate + Acetyl-CoA => Citrate. Citrate + CoA <=> Acetyl-CoA + H2O + Oxaloacetate (R00351, EC 2.3.3.3). Catalysed by citrate (Re)-synthase: UCH007_14830.
(2) Citrate => Isocitrate. Reaction R01325 then R01900 or R01324. No gene is listed for this step.
(3) Isocitrate => 2-Oxoglutarate. Isocitrate + NAD+ <=> 2-Oxoglutarate + CO2 + NADH + H+ (R00709, EC 1.1.1.41). Catalysed by isocitrate dehydrogenase (NAD+): icd (UCH007_03820).

[Further reactions]
L-Aspartate => 4-Phospho-L-aspartate. ATP + L-Aspartate <=> ADP + 4-Phospho-L-aspartate (R00480, EC 2.7.2.4). Catalysed by aspartate kinase: ask (UCH007_15010).
4-Phospho-L-aspartate => L-Aspartate 4-semialdehyde. L-Aspartate 4-semialdehyde + Orthophosphate + NADP+ <=> 4-Phospho-L-aspartate + NADPH + H+ (R02291, EC 1.2.1.11). Catalysed by aspartate-semialdehyde dehydrogenase: asd (UCH007_08110).
Pyruvate => Acetyl-CoA. 2 Reduced ferredoxin + Acetyl-CoA + CO2 + 2 H+ <=> 2 Oxidized ferredoxin + Pyruvate + CoA (R01196, EC 1.2.7.1). Catalysed by pyruvate ferredoxin oxidoreductase alpha subunit: porA (UCH007_06060); pyruvate ferredoxin oxidoreductase beta subunit: porB (UCH007_06070); pyruvate ferredoxin oxidoreductase delta subunit: porD (UCH007_06050); pyruvate ferredoxin oxidoreductase gamma subunit: porC (UCH007_06040).
2-Oxobutanoate => Propanoyl-CoA. 2 Oxidized ferredoxin + 2-Oxobutanoate + CoA <=> 2 Reduced ferredoxin + Propanoyl-CoA + CO2 + 2 H+ (R01199, EC 1.2.7.1). Catalysed by pyruvate ferredoxin oxidoreductase alpha subunit: porA; pyruvate ferredoxin oxidoreductase beta subunit: porB; pyruvate ferredoxin oxidoreductase delta subunit: porD; pyruvate ferredoxin oxidoreductase gamma subunit: porC.
2-Oxobutanoate <=> (S)-2-Aminobutanoate. (S)-2-Aminobutanoate + 2-Oxoglutarate <=> 2-Oxobutanoate + L-Glutamate (R10991, EC 2.6.1.42). Catalysed by branched-chain amino acid aminotransferase: ilvE.
alpha-Isopropylmalate => (2R,3S)-3-Isopropylmalate. (2R,3S)-3-Isopropylmalate <=> alpha-Isopropylmalate (R10170, EC 4.2.1.33). Catalysed by 3-isopropylmalate/(R)-2-methylmalate dehydratase large subunit: leuC; 3-isopropylmalate/(R)-2-methylmalate dehydratase small subunit: leuD.
(2R,3S)-3-Isopropylmalate => 4-Methyl-2-oxopentanoate. (2R,3S)-3-Isopropylmalate + NAD+ <=> 4-Methyl-2-oxopentanoate + CO2 + NADH + H+ (R10052, EC 1.1.1.85). Catalysed by 3-isopropylmalate dehydrogenase: leuB.
4-Methyl-2-oxopentanoate <=> L-Leucine. L-Leucine + 2-Oxoglutarate <=> 4-Methyl-2-oxopentanoate + L-Glutamate (R01090, EC 2.6.1.42). Catalysed by branched-chain amino acid aminotransferase: ilvE.
2-(2'-Methylthio)ethylmalic acid <=> 3-(2'-Methylthio)ethylmalic acid (R08620, EC 4.2.1.170). Catalysed by 3-isopropylmalate/(R)-2-methylmalate dehydratase large subunit: leuC.
Links 2-Oxo-5-methylthiopentanoic acid and Homomethionine. 2-Oxo-5-methylthiopentanoic acid + L-Amino acid <=> Homomethionine + 2-Oxo acid (R08622, EC 2.6.1.-). Catalysed by branched-chain amino acid aminotransferase: ilvE.
2-(3'-Methylthio)propylmalic acid <=> 3-(3'-Methylthio)propylmalic acid (R08624, EC 4.2.1.170). Catalysed by 3-isopropylmalate/(R)-2-methylmalate dehydratase large subunit: leuC.
Links 2-Oxo-6-methylthiohexanoic acid and Dihomomethionine. 2-Oxo-6-methylthiohexanoic acid + L-Amino acid <=> Dihomomethionine + 2-Oxo acid (R08626, EC 2.6.1.-). Catalysed by branched-chain amino acid aminotransferase: ilvE.
2-(4'-Methylthio)butylmalic acid <=> 3-(4'-Methylthio)butylmalic acid (R08628, EC 4.2.1.170). Catalysed by 3-isopropylmalate/(R)-2-methylmalate dehydratase large subunit: leuC.
2-(5'-Methylthio)pentylmalic acid <=> 3-(5'-Methylthio)pentylmalic acid (R08634, EC 4.2.1.170). Catalysed by 3-isopropylmalate/(R)-2-methylmalate dehydratase large subunit: leuC.
2-(6'-Methylthio)hexylmalic acid <=> 3-(6'-Methylthio)hexylmalic acid (R08641, EC 4.2.1.170). Catalysed by 3-isopropylmalate/(R)-2-methylmalate dehydratase large subunit: leuC.
2-(7'-Methylthio)heptylmalic acid <=> 3-(7'-Methylthio)heptylmalic acid (R08645, EC 4.2.1.170). Catalysed by 3-isopropylmalate/(R)-2-methylmalate dehydratase large subunit: leuC.

This pathway is 2-Oxocarboxylic acid metabolism - Dehalococcoides sp. UCH007.
KEGG pathway duc01210
Class: Pathway map

[Modules complete in this genome]
Valine/isoleucine biosynthesis, pyruvate => valine / 2-oxobutanoate => isoleucine (M00019)
Ornithine biosynthesis, glutamate => ornithine (M00028)
Leucine biosynthesis, 2-oxoisovalerate => 2-oxoisocaproate (M00432)
Pyruvate oxidation, pyruvate => acetyl-CoA (M00307)
